KBase model GCF_000184705.1: Amino sugar and nucleotide sugar metabolism
Organism: Thermaerobacter marianensis DSM 12885
10 reactions and 12 genes.
The model file names no subsystems; reactions are grouped by the subsystem or pathway that their identifiers have in BiGG, VMH, KEGG or MetaCyc, so a group may be only a fragment of its pathway.

1. N-Acetyl-D-glucosamine-6-phosphate amidohydrolase, EC 3.5.1.25
   H2O + N-Acetyl-D-glucosamine 6-phosphate ⇌ Acetate + D-Glucosamine phosphate  (cytosol)
   Genes: TMAR_RS03020 and TMAR_RS09255

2. D-glucosamine-6-phosphate aminohydrolase (ketol isomerizing), EC 3.5.99.6
   H2O + D-Glucosamine phosphate → NH3 + D-fructose-6-phosphate  (cytosol)
   Genes: TMAR_RS03025 or (TMAR_RS09260 and TMAR_RS03720)

3. D-Glucosamine 1-phosphate 1,6-phosphomutase, EC 5.4.2.10
   D-Glucosamine1-phosphate ⇌ D-Glucosamine phosphate  (cytosol)
   Genes: TMAR_RS01310

4. UDP-N-acetylmuramate:NADP+ oxidoreductase, EC 1.1.1.158, 1.3.1.98
   NADP + UDP-MurNAc ⇌ NADPH + H+ + UDP-N-acetylglucosamine enolpyruvate  (cytosol)
   Genes: TMAR_RS04465

5. Phosphoenolpyruvate:UDP-N-acetyl-D-glucosamine 1-carboxyvinyl-transferase, EC 2.5.1.7
   UDP-N-acetylglucosamine + Phosphoenolpyruvate ⇌ Phosphate + UDP-N-acetylglucosamine enolpyruvate  (cytosol)
   Genes: TMAR_RS00975

6. Acetyl-CoA:D-glucosamine-1-phosphate N-acetyltransferase, EC 2.3.1.157
   Acetyl-CoA + D-Glucosamine1-phosphate → CoA + H+ + N-Acetyl-D-glucosamine1-phosphate  (cytosol)
   Genes: TMAR_RS00545

7. UTP:N-acetyl-alpha-D-glucosamine-1-phosphate uridylyltransferase, EC 2.7.7.23
   UTP + N-Acetyl-D-glucosamine1-phosphate ⇌ PPi + UDP-N-acetylglucosamine  (cytosol)
   Genes: TMAR_RS00545

8. UDP-N-acetyl-D-glucosamine 2-epimerase, EC 3.2.1.183, 5.1.3.14
   H2O + UDP-N-acetylglucosamine → UDP + N-Acetyl-D-mannosamine  (cytosol)
   Genes: TMAR_RS00920

9. UDP-N-acetyl-D-glucosamine 4-epimerase, EC 5.1.3.2, 5.1.3.7
   UDP-N-acetylglucosamine ⇌ UDP-N-acetyl-D-galactosamine  (cytosol)
   Genes: TMAR_RS03670 and TMAR_RS02600

10. UDP-N-acetyl-D-glucosamine 2-epimerase, EC 5.1.3.14
   UDP-N-acetylglucosamine ⇌ UDP-N-acetyl-D-mannosamine  (cytosol)
   Genes: TMAR_RS00920